Transport reactions in Homo sapiens (part 7 of 21)
Subsystem of blankName (saracardoso/Metabolic_Models), a genome-scale metabolic model of Homo sapiens. It holds 4034 reactions and 586 genes.

reaction | equation | compartment | EC | gene rule | PMID
MAR05557 | leucine [cytosol] + proline [extracellular] → leucine [extracellular] + proline [cytosol] | several | - | SLC7A5 | 14770309, 14770310 Closed in the default model.
MAR05728 | leucine [extracellular] + Na+ [extracellular] + phenylalanine [cytosol] → leucine [cytosol] + Na+ [cytosol] + phenylalanine [extracellular] | several | - | SLC7A6 | 14770309, 14770310 Closed in the default model.
MAR05559 | leucine [cytosol] + valine [extracellular] → leucine [extracellular] + valine [cytosol] | several | - | SLC7A5 | 14770309, 14770310 Closed in the default model.
MAR05729 | leucine [extracellular] + Na+ [extracellular] + tyrosine [cytosol] → leucine [cytosol] + Na+ [cytosol] + tyrosine [extracellular] | several | - | SLC7A6 | 14770309, 14770310 Closed in the default model.
MAR05560 | leucine [cytosol] + threonine [extracellular] → leucine [extracellular] + threonine [cytosol] | several | - | SLC7A5 | 14770309, 14770310 Closed in the default model.
MAR05731 | leucine [extracellular] + Na+ [extracellular] + proline [cytosol] → leucine [cytosol] + Na+ [cytosol] + proline [extracellular] | several | - | SLC7A6 | 14770309, 14770310 Closed in the default model.
MAR05640 | leucine [cytosol] + Na+ [extracellular] + serine [extracellular] → leucine [extracellular] + Na+ [cytosol] + serine [cytosol] | several | - | SLC7A6 or SLC7A5 | 14770309, 14770310 Closed in the default model.
MAR05733 | leucine [extracellular] + Na+ [extracellular] + valine [cytosol] → leucine [cytosol] + Na+ [cytosol] + valine [extracellular] | several | - | SLC7A6 | 14770309, 14770310 Closed in the default model.
MAR05670 | leucine [cytosol] + Na+ [extracellular] + tryptophan [extracellular] → leucine [extracellular] + Na+ [cytosol] + tryptophan [cytosol] | several | - | SLC7A6 or SLC7A5 | 14770309, 14770310 Closed in the default model.
MAR05734 | leucine [extracellular] + Na+ [extracellular] + threonine [cytosol] → leucine [cytosol] + Na+ [cytosol] + threonine [extracellular] | several | - | SLC7A6 | 14770309, 14770310 Closed in the default model.
MAR05685 | leucine [cytosol] + Na+ [extracellular] + phenylalanine [extracellular] → leucine [extracellular] + Na+ [cytosol] + phenylalanine [cytosol] | several | - | SLC7A6 | 14770309, 14770310 Closed in the default model.
MAR05736 | isoleucine [cytosol] + leucine [extracellular] + Na+ [extracellular] → isoleucine [extracellular] + leucine [cytosol] + Na+ [cytosol] | several | - | SLC7A6 | 14770309, 14770310 Closed in the default model.
MAR05902 | isoleucine [extracellular] + lysine [cytosol] + Na+ [extracellular] → isoleucine [cytosol] + lysine [extracellular] + Na+ [cytosol] | several | - | SLC7A6 | 14770309, 14770310 Closed in the default model.
MAR05706 | isoleucine [cytosol] + Na+ [extracellular] + tyrosine [extracellular] → isoleucine [extracellular] + Na+ [cytosol] + tyrosine [cytosol] | several | - | SLC7A6 | 14770309, 14770310 Closed in the default model.
MAR05904 | isoleucine [extracellular] + Na+ [extracellular] + ornithine [cytosol] → isoleucine [cytosol] + Na+ [cytosol] + ornithine [extracellular] | several | - | SLC7A6 | 14770309, 14770310 Closed in the default model.
MAR05751 | isoleucine [cytosol] + Na+ [extracellular] + proline [extracellular] → isoleucine [extracellular] + Na+ [cytosol] + proline [cytosol] | several | - | SLC7A6 | 14770309, 14770310 Closed in the default model.
MAR09594 | chloride [extracellular] + isoleucine [extracellular] + 2 Na+ [extracellular] → chloride [cytosol] + isoleucine [cytosol] + 2 Na+ [cytosol] | several | - | SLC6A9 or SLC6A14 | - Closed in the default model.
MAR05781 | isoleucine [cytosol] + Na+ [extracellular] + valine [extracellular] → isoleucine [extracellular] + Na+ [cytosol] + valine [cytosol] | several | - | SLC7A6 | 14770309, 14770310 Closed in the default model.
Iso-Leucine Transport by B0At3 | chloride [extracellular] + isoleucine [extracellular] + Na+ [extracellular] → chloride [cytosol] + isoleucine [cytosol] + Na+ [cytosol] | several | - | CLTRN and SLC6A18 | - Closed in the default model.
MAR05796 | isoleucine [cytosol] + Na+ [extracellular] + threonine [extracellular] → isoleucine [extracellular] + Na+ [cytosol] + threonine [cytosol] | several | - | SLC7A6 | 14770309, 14770310 Closed in the default model.
MAR05644 | Na+ [extracellular] + serine [extracellular] + threonine [cytosol] → Na+ [cytosol] + serine [cytosol] + threonine [extracellular] | several | - | SLC7A6 or SLC1A5 or SLC1A4 | 14770309, 14770310 Closed in the default model.
MAR05508 | serine [cytosol] + valine [extracellular] → serine [extracellular] + valine [cytosol] | several | - | SLC7A5 | 14770309, 14770310 Closed in the default model.
MAR05506 | proline [cytosol] + serine [extracellular] → proline [extracellular] + serine [cytosol] | several | - | SLC7A5 | 14770309, 14770310 Closed in the default model.
MAR05322 | Na+ [extracellular] + proline [extracellular] → Na+ [cytosol] + proline [cytosol] | several | - | SLC6A7 or SLC6A15 or SLC38A1 or SLC38A2 or SLC38A4 or SLC6A20 | 12845534, 10823827, 11452978, 15632147 Closed in the default model.
MAR05087 | proline [cytosol] → proline [extracellular] | several | - | SLC7A2 or SLC7A8 or SLC7A5 or SLC36A1 or SLC7A1 or SLC43A1 or SLC7A7 or SLC7A3 or SLC43A2 | 12930836, 16288981, 911815, 10049700, 10574970, 11389679, 11557028, 11564694, 12824232, 14574404 Closed in the default model.
MAR05536 | phenylalanine [cytosol] + proline [extracellular] → phenylalanine [extracellular] + proline [cytosol] | several | - | SLC7A5 or ABCA1 | 14770309, 14770310 Closed in the default model.
MAR05680 | Na+ [extracellular] + phenylalanine [extracellular] + serine [cytosol] → Na+ [cytosol] + phenylalanine [cytosol] + serine [extracellular] | several | - | SLC7A6 | 14770309, 14770310 Closed in the default model.
MAR05523 | phenylalanine [cytosol] + tryptophan [extracellular] → phenylalanine [extracellular] + tryptophan [cytosol] | several | - | SLC7A5 | 14770309, 14770310 Closed in the default model.
MAR05681 | methionine [cytosol] + Na+ [extracellular] + phenylalanine [extracellular] → methionine [extracellular] + Na+ [cytosol] + phenylalanine [cytosol] | several | - | SLC7A6 | 14770309, 14770310 Closed in the default model.
MAR05656 | methionine [extracellular] + Na+ [extracellular] + proline [cytosol] → methionine [cytosol] + Na+ [cytosol] + proline [extracellular] | several | - | SLC7A6 or SLC7A5 | 14770309, 14770310 Closed in the default model.
MAR05635 | methionine [cytosol] + Na+ [extracellular] + serine [extracellular] → methionine [extracellular] + Na+ [cytosol] + serine [cytosol] | several | - | SLC7A6 or SLC7A5 | 14770309, 14770310 Closed in the default model.
MAR05658 | methionine [extracellular] + Na+ [extracellular] + valine [cytosol] → methionine [cytosol] + Na+ [cytosol] + valine [extracellular] | several | - | SLC7A6 or SLC7A5 | 14770309, 14770310 Closed in the default model.
MAR05666 | methionine [cytosol] + Na+ [extracellular] + tryptophan [extracellular] → methionine [extracellular] + Na+ [cytosol] + tryptophan [cytosol] | several | - | SLC7A6 or SLC7A5 | 14770309, 14770310 Closed in the default model.
MAR05659 | methionine [extracellular] + Na+ [extracellular] + threonine [cytosol] → methionine [cytosol] + Na+ [cytosol] + threonine [extracellular] | several | - | SLC7A6 or SLC7A5 | 14770309, 14770310 Closed in the default model.
MAR05696 | methionine [cytosol] + Na+ [extracellular] + tyrosine [extracellular] → methionine [extracellular] + Na+ [cytosol] + tyrosine [cytosol] | several | - | SLC7A6 | 14770309, 14770310 Closed in the default model.
MAR05847 | lysine [cytosol] + methionine [extracellular] + Na+ [extracellular] → lysine [extracellular] + methionine [cytosol] + Na+ [cytosol] | several | - | SLC7A6 | 14770309, 14770310 Closed in the default model.
MAR05908 | alanine [cytosol] + lysine [extracellular] → alanine [extracellular] + lysine [cytosol] | several | - | SLC7A9 and SLC7A6 and SLC3A1 | 14770309, 14770310 Closed in the default model.
MAR05852 | lysine [cytosol] + Na+ [extracellular] + tryptophan [extracellular] → lysine [extracellular] + Na+ [cytosol] + tryptophan [cytosol] | several | - | SLC7A6 | 14770309, 14770310 Closed in the default model.
MAR05910 | lysine [extracellular] + serine [cytosol] → lysine [cytosol] + serine [extracellular] | several | - | SLC7A9 and SLC7A6 and SLC3A1 | 14770309, 14770310 Closed in the default model.
MAR05857 | lysine [cytosol] + Na+ [extracellular] + phenylalanine [extracellular] → lysine [extracellular] + Na+ [cytosol] + phenylalanine [cytosol] | several | - | SLC7A6 | 14770309, 14770310 Closed in the default model.
MAR05911 | lysine [extracellular] + methionine [cytosol] → lysine [cytosol] + methionine [extracellular] | several | - | SLC7A9 and SLC7A6 and SLC3A1 | 14770309, 14770310 Closed in the default model.
MAR05862 | lysine [cytosol] + Na+ [extracellular] + tyrosine [extracellular] → lysine [extracellular] + Na+ [cytosol] + tyrosine [cytosol] | several | - | SLC7A6 | 14770309, 14770310 Closed in the default model.
MAR05912 | lysine [extracellular] + tryptophan [cytosol] → lysine [cytosol] + tryptophan [extracellular] | several | - | SLC7A9 and SLC7A6 and SLC3A1 | 14770309, 14770310 Closed in the default model.
MAR05872 | leucine [extracellular] + lysine [cytosol] + Na+ [extracellular] → leucine [cytosol] + lysine [extracellular] + Na+ [cytosol] | several | - | SLC7A6 | 14770309, 14770310 Closed in the default model.
MAR05700 | leucine [cytosol] + Na+ [extracellular] + tyrosine [extracellular] → leucine [extracellular] + Na+ [cytosol] + tyrosine [cytosol] | several | - | SLC7A6 | 14770309, 14770310 Closed in the default model.
MAR09595 | chloride [extracellular] + leucine [extracellular] + 2 Na+ [extracellular] → chloride [cytosol] + leucine [cytosol] + 2 Na+ [cytosol] | several | - | SLC6A9 or SLC6A14 | - Closed in the default model.
MAR05746 | leucine [cytosol] + Na+ [extracellular] + proline [extracellular] → leucine [extracellular] + Na+ [cytosol] + proline [cytosol] | several | - | SLC7A6 | 14770309, 14770310 Closed in the default model.
Leucine Transport by B0At3 | chloride [extracellular] + leucine [extracellular] + Na+ [extracellular] → chloride [cytosol] + leucine [cytosol] + Na+ [cytosol] | several | - | CLTRN and SLC6A18 | - Closed in the default model.
MAR05776 | leucine [cytosol] + Na+ [extracellular] + valine [extracellular] → leucine [extracellular] + Na+ [cytosol] + valine [cytosol] | several | - | SLC7A6 | 14770309, 14770310 Closed in the default model.
Transport of 3-O-Methyldopa | leucine [cytosol] + 3-O-methyldopa [extracellular] ⇌ 3-O-methyldopa [cytosol] + leucine [extracellular] | several | - | - | 2095572
Transport of 3-Methoxy-Tyrosine into Mitochondrial | 3-O-methyldopa [cytosol] → 3-O-methyldopa [mitochondria] | several | - | - | - Closed in the default model.
MAR05673 | Na+ [extracellular] + tryptophan [extracellular] + valine [cytosol] → Na+ [cytosol] + tryptophan [cytosol] + valine [extracellular] | several | - | SLC7A6 or SLC7A5 | 14770309, 14770310 Closed in the default model.
MAR05080 | tryptophan [cytosol] → tryptophan [extracellular] | several | - | (SLC7A8 and SLC3A2) or SLC7A2 or SLC7A5 or SLC16A10 or SLC36A1 or SLC7A1 or SLC43A1 or SLC7A7 or SLC7A3 or SLC43A2 | 12930836, 16288981, 911815, 10049700, 10574970, 11389679, 11557028, 11564694, 12824232, 14574404 Closed in the default model.
MAR05317 | Na+ [extracellular] + tryptophan [extracellular] → Na+ [cytosol] + tryptophan [cytosol] | several | - | SLC6A19 or SLC6A14 | - Closed in the default model.
MAR05524 | tryptophan [cytosol] + tyrosine [extracellular] → tryptophan [extracellular] + tyrosine [cytosol] | several | - | SLC7A5 | 14770309, 14770310 Closed in the default model.
MAR05527 | proline [cytosol] + tryptophan [extracellular] → proline [extracellular] + tryptophan [cytosol] | several | - | SLC7A5 or ABCA1 | 14770309, 14770310 Closed in the default model.
MAR05740 | Na+ [extracellular] + proline [extracellular] + serine [cytosol] → Na+ [cytosol] + proline [cytosol] + serine [extracellular] | several | - | SLC7A6 | 14770309, 14770310 Closed in the default model.
MAR05544 | proline [cytosol] + tyrosine [extracellular] → proline [extracellular] + tyrosine [cytosol] | several | - | SLC7A5 | 14770309, 14770310 Closed in the default model.
MAR05741 | methionine [cytosol] + Na+ [extracellular] + proline [extracellular] → methionine [extracellular] + Na+ [cytosol] + proline [cytosol] | several | - | SLC7A6 | 14770309, 14770310 Closed in the default model.
MAR09597 | chloride [extracellular] + methionine [extracellular] + 2 Na+ [extracellular] → chloride [cytosol] + methionine [cytosol] + 2 Na+ [cytosol] | several | - | SLC6A9 or SLC6A14 | - Closed in the default model.
MAR05771 | methionine [cytosol] + Na+ [extracellular] + valine [extracellular] → methionine [extracellular] + Na+ [cytosol] + valine [cytosol] | several | - | SLC7A6 | 14770309, 14770310 Closed in the default model.
Transport of Methionine by Y+Lat1 Or Y+Lat2 with Symporter of H | arginine [cytosol] + H+ [extracellular] + methionine [extracellular] → arginine [extracellular] + H+ [cytosol] + methionine [cytosol] | several | - | (SLC7A6 and SLC3A2) or (SLC7A7 and SLC3A2) | 11546643, 18195088
MAR05786 | methionine [cytosol] + Na+ [extracellular] + threonine [extracellular] → methionine [extracellular] + Na+ [cytosol] + threonine [cytosol] | several | - | SLC7A6 | 14770309, 14770310 Closed in the default model.
Methionine Transport by B0At3 | chloride [extracellular] + methionine [extracellular] + Na+ [extracellular] → chloride [cytosol] + methionine [cytosol] + Na+ [cytosol] | several | - | CLTRN and SLC6A18 | - Closed in the default model.
MAR05943 | methionine [cytosol] + ornithine [extracellular] → methionine [extracellular] + ornithine [cytosol] | several | - | SLC7A9 and SLC7A6 and SLC3A1 | 14770309, 14770310 Closed in the default model.
MAR05879 | Na+ [extracellular] + ornithine [cytosol] + proline [extracellular] → Na+ [cytosol] + ornithine [extracellular] + proline [cytosol] | several | - | SLC7A6 | 14770309, 14770310 Closed in the default model.
MAR05944 | ornithine [extracellular] + tryptophan [cytosol] → ornithine [cytosol] + tryptophan [extracellular] | several | - | SLC7A9 and SLC7A6 and SLC3A1 | 14770309, 14770310 Closed in the default model.
MAR05889 | Na+ [extracellular] + ornithine [cytosol] + valine [extracellular] → Na+ [cytosol] + ornithine [extracellular] + valine [cytosol] | several | - | SLC7A6 | 14770309, 14770310 Closed in the default model.
MAR05945 | ornithine [extracellular] + phenylalanine [cytosol] → ornithine [cytosol] + phenylalanine [extracellular] | several | - | SLC7A9 and SLC7A6 and SLC3A1 | 14770309, 14770310 Closed in the default model.
MAR05894 | Na+ [extracellular] + ornithine [cytosol] + threonine [extracellular] → Na+ [cytosol] + ornithine [extracellular] + threonine [cytosol] | several | - | SLC7A6 | 14770309, 14770310 Closed in the default model.
MAR05946 | ornithine [extracellular] + tyrosine [cytosol] → ornithine [cytosol] + tyrosine [extracellular] | several | - | SLC7A9 and SLC7A6 and SLC3A1 | 14770309, 14770310 Closed in the default model.
MAR06301 | lysine [mitochondria] + ornithine [cytosol] + H+ [inner mitochondria] → H+ [mitochondria] + lysine [cytosol] + ornithine [mitochondria] | several | - | SLC25A15 or SLC25A2 | 14598172 Closed in the default model.
MAR05877 | lysine [cytosol] + Na+ [extracellular] + proline [extracellular] → lysine [extracellular] + Na+ [cytosol] + proline [cytosol] | several | - | SLC7A6 | 14770309, 14770310 Closed in the default model.
MAR05913 | lysine [extracellular] + phenylalanine [cytosol] → lysine [cytosol] + phenylalanine [extracellular] | several | - | SLC7A9 and SLC7A6 and SLC3A1 | 14770309, 14770310 Closed in the default model.
MAR05887 | lysine [cytosol] + Na+ [extracellular] + valine [extracellular] → lysine [extracellular] + Na+ [cytosol] + valine [cytosol] | several | - | SLC7A6 | 14770309, 14770310 Closed in the default model.
MAR05914 | lysine [extracellular] + tyrosine [cytosol] → lysine [cytosol] + tyrosine [extracellular] | several | - | SLC7A9 and SLC7A6 and SLC3A1 | 14770309, 14770310 Closed in the default model.
MAR05892 | lysine [cytosol] + Na+ [extracellular] + threonine [extracellular] → lysine [extracellular] + Na+ [cytosol] + threonine [cytosol] | several | - | SLC7A6 | 14770309, 14770310 Closed in the default model.
MAR05915 | cysteine [cytosol] + lysine [extracellular] → cysteine [extracellular] + lysine [cytosol] | several | - | SLC7A9 and SLC7A6 and SLC3A1 | 14770309, 14770310 Closed in the default model.
MAR06302 | lysine [cytosol] + ornithine [mitochondria] + H+ [inner mitochondria] → H+ [mitochondria] + lysine [mitochondria] + ornithine [cytosol] | several | - | SLC25A15 or SLC25A2 | 14598172 Closed in the default model.
MAR06321 | H+ [cytosol] + lysine [mitochondria] → H+ [mitochondria] + lysine [cytosol] | several | - | SLC25A15 or SLC25A2 | 14598172, 8132483 Closed in the default model.
MAR08016 | lysine [cytosol] → lysine [peroxisome] | several | - | - | -
MAR08918 | lysine [cytosol] → lysine [nucleus] | several | - | - | - Closed in the default model.
MAR05916 | leucine [cytosol] + lysine [extracellular] → leucine [extracellular] + lysine [cytosol] | several | - | SLC7A9 and SLC7A6 and SLC3A1 | 14770309, 14770310 Closed in the default model.
MAR05917 | lysine [extracellular] + proline [cytosol] → lysine [cytosol] + proline [extracellular] | several | - | SLC7A9 and SLC7A6 and SLC3A1 | 14770309, 14770310 Closed in the default model.
MAR05742 | Na+ [extracellular] + proline [extracellular] + tryptophan [cytosol] → Na+ [cytosol] + proline [cytosol] + tryptophan [extracellular] | several | - | SLC7A6 | 14770309, 14770310 Closed in the default model.
MAR05564 | proline [cytosol] + valine [extracellular] → proline [extracellular] + valine [cytosol] | several | - | SLC7A5 | 14770309, 14770310 Closed in the default model.
MAR05743 | Na+ [extracellular] + phenylalanine [cytosol] + proline [extracellular] → Na+ [cytosol] + phenylalanine [extracellular] + proline [cytosol] | several | - | SLC7A6 | 14770309, 14770310 Closed in the default model.
MAR05682 | Na+ [extracellular] + phenylalanine [extracellular] + tryptophan [cytosol] → Na+ [cytosol] + phenylalanine [cytosol] + tryptophan [extracellular] | several | - | SLC7A6 | 14770309, 14770310 Closed in the default model.
MAR05533 | phenylalanine [cytosol] + tyrosine [extracellular] → phenylalanine [extracellular] + tyrosine [cytosol] | several | - | SLC7A5 or ABCA1 | 14770309, 14770310 Closed in the default model.
MAR05683 | Na+ [extracellular] + phenylalanine [extracellular] + tyrosine [cytosol] → Na+ [cytosol] + phenylalanine [cytosol] + tyrosine [extracellular] | several | - | SLC7A6 | 14770309, 14770310 Closed in the default model.
MAR05538 | phenylalanine [cytosol] + valine [extracellular] → phenylalanine [extracellular] + valine [cytosol] | several | - | SLC7A5 or ABCA1 | 14770309, 14770310 Closed in the default model.
MAR05686 | Na+ [extracellular] + phenylalanine [extracellular] + proline [cytosol] → Na+ [cytosol] + phenylalanine [cytosol] + proline [extracellular] | several | - | SLC7A6 | 14770309, 14770310 Closed in the default model.
MAR05539 | phenylalanine [cytosol] + threonine [extracellular] → phenylalanine [extracellular] + threonine [cytosol] | several | - | SLC7A5 or ABCA1 | 14770309, 14770310 Closed in the default model.
MAR05688 | Na+ [extracellular] + phenylalanine [extracellular] + valine [cytosol] → Na+ [cytosol] + phenylalanine [cytosol] + valine [extracellular] | several | - | SLC7A6 | 14770309, 14770310 Closed in the default model.
MAR05637 | Na+ [extracellular] + phenylalanine [cytosol] + serine [extracellular] → Na+ [cytosol] + phenylalanine [extracellular] + serine [cytosol] | several | - | SLC7A6 or SLC7A5 | 14770309, 14770310 Closed in the default model.
MAR05689 | Na+ [extracellular] + phenylalanine [extracellular] + threonine [cytosol] → Na+ [cytosol] + phenylalanine [cytosol] + threonine [extracellular] | several | - | SLC7A6 | 14770309, 14770310 Closed in the default model.
MAR05667 | Na+ [extracellular] + phenylalanine [cytosol] + tryptophan [extracellular] → Na+ [cytosol] + phenylalanine [extracellular] + tryptophan [cytosol] | several | - | SLC7A6 or SLC7A5 | 14770309, 14770310 Closed in the default model.
Transport of L-Phenylalanine by Atb0 Transporter | chloride [extracellular] + 2 Na+ [extracellular] + phenylalanine [extracellular] → chloride [cytosol] + 2 Na+ [cytosol] + phenylalanine [cytosol] | several | - | SLC6A14 | 18195088 Closed in the default model.
MAR05698 | Na+ [extracellular] + phenylalanine [cytosol] + tyrosine [extracellular] → Na+ [cytosol] + phenylalanine [extracellular] + tyrosine [cytosol] | several | - | SLC7A6 | 14770309, 14770310 Closed in the default model.
Transport of Phenylalanine by Y+Lat1 Or Y+Lat2 with Symport of H | arginine [cytosol] + H+ [extracellular] + phenylalanine [extracellular] → arginine [extracellular] + H+ [cytosol] + phenylalanine [cytosol] | several | - | (SLC7A6 and SLC3A2) or (SLC7A7 and SLC3A2) | 11546643, 18195088
MAR05773 | Na+ [extracellular] + phenylalanine [cytosol] + valine [extracellular] → Na+ [cytosol] + phenylalanine [extracellular] + valine [cytosol] | several | - | SLC7A6 | 14770309, 14770310 Closed in the default model.
Transport of L-Kynurenine | phenylalanine [cytosol] + kynurenine [extracellular] ⇌ kynurenine [cytosol] + phenylalanine [extracellular] | several | - | SLC7A8 | -
Phenylalanine Transport by B0At3 | chloride [extracellular] + Na+ [extracellular] + phenylalanine [extracellular] → chloride [cytosol] + Na+ [cytosol] + phenylalanine [cytosol] | several | - | CLTRN and SLC6A18 | - Closed in the default model.
MAR05788 | Na+ [extracellular] + phenylalanine [cytosol] + threonine [extracellular] → Na+ [cytosol] + phenylalanine [extracellular] + threonine [cytosol] | several | - | SLC7A6 | 14770309, 14770310 Closed in the default model.
Transport of Methyl-Histidine by System L Transport (Lat2) | phenylalanine [cytosol] + 3-Methylhistidine [extracellular] ⇌ phenylalanine [extracellular] + 3-Methylhistidine [cytosol] | several | 3.1.1.4 | - | 2506342
Transport of Methyl-Histidine by System N Transport | Na+ [cytosol] + 3-Methylhistidine [cytosol] → Na+ [extracellular] + 3-Methylhistidine [extracellular] | several | 3.1.1.4 | - | 2506342 Closed in the default model.
Transport of Methyl-Histidine by System L Transport (Lat1) | leucine [cytosol] + 3-Methylhistidine [extracellular] → leucine [extracellular] + 3-Methylhistidine [cytosol] | several | 3.1.1.4 | - | 2506342 Closed in the default model.
MAR05674 | Na+ [extracellular] + threonine [cytosol] + tryptophan [extracellular] → Na+ [cytosol] + threonine [extracellular] + tryptophan [cytosol] | several | - | SLC7A6 or SLC7A5 | 14770309, 14770310 Closed in the default model.
MAR05565 | proline [cytosol] + threonine [extracellular] → proline [extracellular] + threonine [cytosol] | several | - | SLC7A5 | 14770309, 14770310 Closed in the default model.
MAR05744 | Na+ [extracellular] + proline [extracellular] + tyrosine [cytosol] → Na+ [cytosol] + proline [cytosol] + tyrosine [extracellular] | several | - | SLC7A6 | 14770309, 14770310 Closed in the default model.
MAR05641 | Na+ [extracellular] + proline [cytosol] + serine [extracellular] → Na+ [cytosol] + proline [extracellular] + serine [cytosol] | several | - | SLC7A6 or SLC7A5 | 14770309, 14770310 Closed in the default model.
MAR05748 | Na+ [extracellular] + proline [extracellular] + valine [cytosol] → Na+ [cytosol] + proline [cytosol] + valine [extracellular] | several | - | SLC7A6 | 14770309, 14770310 Closed in the default model.
MAR05671 | Na+ [extracellular] + proline [cytosol] + tryptophan [extracellular] → Na+ [cytosol] + proline [extracellular] + tryptophan [cytosol] | several | - | SLC7A6 or SLC7A5 | 14770309, 14770310 Closed in the default model.
MAR05749 | Na+ [extracellular] + proline [extracellular] + threonine [cytosol] → Na+ [cytosol] + proline [cytosol] + threonine [extracellular] | several | - | SLC7A6 | 14770309, 14770310 Closed in the default model.
MAR05701 | Na+ [extracellular] + proline [cytosol] + tyrosine [extracellular] → Na+ [cytosol] + proline [extracellular] + tyrosine [cytosol] | several | - | SLC7A6 | 14770309, 14770310 Closed in the default model.
MAR06373 | H+ [extracellular] + proline [extracellular] → H+ [cytosol] + proline [cytosol] | several | - | SLC36A1 or SLC36A4 or SLC36A3 or SLC36A2 | 12748860 Closed in the default model.
MAR05777 | Na+ [extracellular] + proline [cytosol] + valine [extracellular] → Na+ [cytosol] + proline [extracellular] + valine [cytosol] | several | - | SLC7A6 | 14770309, 14770310 Closed in the default model.
MAR08938 | 2 Na+ [extracellular] + proline [extracellular] → 2 Na+ [cytosol] + proline [cytosol] | several | - | SLC6A7 | -
MAR05792 | Na+ [extracellular] + proline [cytosol] + threonine [extracellular] → Na+ [cytosol] + proline [extracellular] + threonine [cytosol] | several | - | SLC7A6 | 14770309, 14770310 Closed in the default model.
MAR09617 | chloride [extracellular] + Na+ [extracellular] + proline [extracellular] → chloride [cytosol] + Na+ [cytosol] + proline [cytosol] | several | - | SLC6A7 | - Closed in the default model.
MAR05949 | ornithine [extracellular] + proline [cytosol] → ornithine [cytosol] + proline [extracellular] | several | - | SLC7A9 and SLC7A6 and SLC3A1 | 14770309, 14770310 Closed in the default model.
Transport of L-Proline by the Apical Imino Amino Acid Transporters | chloride [extracellular] + 2 Na+ [extracellular] + proline [extracellular] → chloride [cytosol] + 2 Na+ [cytosol] + proline [cytosol] | several | - | CLTRN and SLC6A20 | 19657969, 15632147, 18195088, 18400692 Closed in the default model.
MAR04963 | glutamate [mitochondria] + proline [cytosol] → glutamate [cytosol] + proline [mitochondria] | several | - | - | 11004451, 8898903 Closed in the default model.
MAR04931 | cystine [extracellular] + glutamate [cytosol] → cystine [cytosol] + glutamate [extracellular] | several | - | SLC7A11 and SLC3A2 | 14770309, 14770310
MAR04932 | glutamate [extracellular] + H+ [extracellular] + K+ [cytosol] + 3 Na+ [extracellular] → glutamate [cytosol] + H+ [cytosol] + K+ [extracellular] + 3 Na+ [cytosol] | several | - | SLC1A3 or SLC1A6 or SLC1A1 or SLC1A2 or SLC1A7 | 14530974 Closed in the default model.
MAR05332 | ATP [cytosol] + glutamate [cytosol] + H2O [cytosol] → ADP [cytosol] + glutamate [extracellular] + H+ [cytosol] + Pi [cytosol] | several | - | SLC17A6 or SLC17A7 or SLC17A8 | - Closed in the default model.
MAR05330 | glutamate [extracellular] + Na+ [extracellular] → glutamate [cytosol] + Na+ [cytosol] | several | - | SLC1A3 or SLC1A6 or SLC1A1 or SLC1A2 or SLC1A7 or SLC6A19 or SLC25A20 | 10823827 Closed in the default model.
MAR03825 | aspartate [mitochondria] + glutamate [cytosol] + H+ [inner mitochondria] → aspartate [cytosol] + glutamate [mitochondria] + H+ [mitochondria] | several | - | SLC25A13 or SLC25A12 | 14598172, 18406340 Closed in the default model.
MAR09737 | aspartate [cytosol] → aspartate [extracellular] | several | - | - | -
MAR05328 | aspartate [extracellular] + Na+ [extracellular] → aspartate [cytosol] + Na+ [cytosol] | several | - | SLC1A3 or SLC1A6 or SLC1A1 or SLC1A2 or SLC25A20 | 10823827 Closed in the default model.
MAR05447 | aspartate [extracellular] + H+ [extracellular] + K+ [cytosol] + 3 Na+ [extracellular] → aspartate [cytosol] + H+ [cytosol] + K+ [extracellular] + 3 Na+ [cytosol] | several | - | SLC1A3 or SLC1A6 or SLC1A1 or SLC1A2 or SLC1A7 | 14530974 Closed in the default model.
Aspartate Intake by System Asct-1 Transporter | aspartate [extracellular] + Na+ [extracellular] + proline [cytosol] → aspartate [cytosol] + Na+ [cytosol] + proline [extracellular] | several | - | SLC1A4 | 14502423, 11824937 Closed in the default model.
MAR03864 | 3-sulfinoalanine [mitochondria] + glutamate [cytosol] + H+ [inner mitochondria] → 3-sulfinoalanine [cytosol] + glutamate [mitochondria] + H+ [mitochondria] | several | - | SLC25A13 or SLC25A12 | - Closed in the default model.
MAR03863 | 3-sulfinoalanine [cytosol] + aspartate [mitochondria] → 3-sulfinoalanine [mitochondria] + aspartate [cytosol] | several | - | SLC25A13 or SLC25A12 | - Closed in the default model.
MAR05122 | glutamate [cytosol] + H+ [cytosol] → glutamate [mitochondria] + H+ [mitochondria] | several | - | SLC25A22 or SLC25A18 | 14598172, 8132483 Closed in the default model.
MAR08888 | glutamate [cytosol] → glutamate [endoplasmic reticulum] | several | - | - | - Closed in the default model.
Orotate-Glutamate Antiport | glutamate [cytosol] + orotate [extracellular] → glutamate [extracellular] + orotate [cytosol] | several | 3.1.1.31 | SLC22A7 | - Closed in the default model.
Glutamate Intake by System Asct-1 Transporter | glutamate [extracellular] + Na+ [extracellular] + proline [cytosol] → glutamate [cytosol] + Na+ [cytosol] + proline [extracellular] | several | - | SLC1A4 | 14502423, 11824937 Closed in the default model.
Glutamate Transport by B0At3 | chloride [extracellular] + glutamate [extracellular] + Na+ [extracellular] → chloride [cytosol] + glutamate [cytosol] + Na+ [cytosol] | several | - | CLTRN and SLC6A18 | - Closed in the default model.
MAR04875 | orotate [cytosol] ⇌ orotate [extracellular] | several | - | - | 7419607
Orotate Transporter | H+ [extracellular] + orotate [extracellular] → H+ [cytosol] + orotate [cytosol] | several | - | - | 21749716 Closed in the default model.
MAR05126 | proline [mitochondria] + H+ [inner mitochondria] → H+ [mitochondria] + proline [cytosol] | several | - | - | - Closed in the default model.
MAR05125 | proline [cytosol] + H+ [inner mitochondria] → H+ [mitochondria] + proline [mitochondria] | several | - | - | 11004451 Closed in the default model.
Transport of L-Proline   via Proton Symport, Reversible, Lysosomal | H+ [lysosome] + proline [lysosome] ⇌ H+ [cytosol] + proline [cytosol] | several | 1.14.11.2 | SLC36A1 | 11390972, 11959859
Transport of L-Proline, Mitochondrial | proline [cytosol] → proline [mitochondria] | several | 1.5.99.8 | - | - Closed in the default model.
MAR05704 | Na+ [extracellular] + threonine [cytosol] + tyrosine [extracellular] → Na+ [cytosol] + threonine [extracellular] + tyrosine [cytosol] | several | - | SLC7A6 | 14770309, 14770310 Closed in the default model.
MAR05785 | Na+ [extracellular] + serine [cytosol] + threonine [extracellular] → Na+ [cytosol] + serine [extracellular] + threonine [cytosol] | several | - | SLC7A6 or SLC1A5 or SLC1A4 | 14770309, 14770310 Closed in the default model.
MAR05636 | Na+ [extracellular] + serine [extracellular] + tryptophan [cytosol] → Na+ [cytosol] + serine [cytosol] + tryptophan [extracellular] | several | - | SLC7A6 or SLC7A5 | 14770309, 14770310 Closed in the default model.
MAR05665 | Na+ [extracellular] + serine [cytosol] + tryptophan [extracellular] → Na+ [cytosol] + serine [extracellular] + tryptophan [cytosol] | several | - | SLC7A6 or SLC7A5 | 14770309, 14770310 Closed in the default model.
MAR05638 | Na+ [extracellular] + serine [extracellular] + tyrosine [cytosol] → Na+ [cytosol] + serine [cytosol] + tyrosine [extracellular] | several | - | SLC7A6 or SLC7A5 | 14770309, 14770310 Closed in the default model.
MAR05695 | Na+ [extracellular] + serine [cytosol] + tyrosine [extracellular] → Na+ [cytosol] + serine [extracellular] + tyrosine [cytosol] | several | - | SLC7A6 | 14770309, 14770310 Closed in the default model.
MAR06374 | H+ [extracellular] + serine [extracellular] → H+ [cytosol] + serine [cytosol] | several | - | SLC36A1 or SLC36A4 or SLC36A3 or SLC36A2 | 12748860 Closed in the default model.
MAR05770 | Na+ [extracellular] + serine [cytosol] + valine [extracellular] → Na+ [cytosol] + serine [extracellular] + valine [cytosol] | several | - | SLC7A6 | 14770309, 14770310 Closed in the default model.
MAR06375 | Na+ [extracellular] + serine [extracellular] → Na+ [cytosol] + serine [cytosol] | several | - | SLC6A15 or SLC38A1 or SLC38A2 or SLC38A4 or SLC6A19 or SLC6A14 | 12845534, 10823827, 11452978, 15632147 Closed in the default model.
MAR08687 | cystine [extracellular] + serine [cytosol] → cystine [cytosol] + serine [extracellular] | several | - | SLC7A9 and SLC7A6 and SLC3A1 | - Closed in the default model.
MAR06381 | H+ [cytosol] + Na+ [extracellular] + serine [extracellular] → H+ [extracellular] + Na+ [cytosol] + serine [cytosol] | several | - | SLC38A5 or SLC38A1 or SLC38A2 or SLC38A4 or SLC6A14 | 12845534 Closed in the default model.
MAR05114 | serine [cytosol] → serine [mitochondria] | several | - | SFXN1 or SFXN3 | 30442778 Closed in the default model.
MAR04468 | serine [cytosol] → serine [peroxisome] | several | - | - | - Closed in the default model.
MAR08735 | H+ [cytosol] + 2 Na+ [extracellular] + serine [extracellular] → H+ [extracellular] + 2 Na+ [cytosol] + serine [cytosol] | several | - | SLC38A5 | - Closed in the default model.
MAR09600 | chloride [extracellular] + 2 Na+ [extracellular] + serine [extracellular] → chloride [cytosol] + 2 Na+ [cytosol] + serine [cytosol] | several | - | SLC6A9 or SLC6A14 | - Closed in the default model.
Serine Transport by B0At3 | chloride [extracellular] + Na+ [extracellular] + serine [extracellular] → chloride [cytosol] + Na+ [cytosol] + serine [cytosol] | several | - | CLTRN and SLC6A18 | - Closed in the default model.
MAR05703 | Na+ [extracellular] + tyrosine [extracellular] + valine [cytosol] → Na+ [cytosol] + tyrosine [cytosol] + valine [extracellular] | several | - | SLC7A6 | 14770309, 14770310 Closed in the default model.
MAR05074 | tyrosine [cytosol] → tyrosine [extracellular] | several | - | (SLC7A8 and SLC3A2) or SLC7A2 or SLC7A5 or SLC16A10 or SLC36A1 or SLC7A1 or SLC43A1 or SLC7A7 or SLC7A3 or SLC43A2 | 12930836, 16288981, 911815, 10049700, 10574970, 11389679, 11557028, 11564694, 12824232, 14574404 Closed in the default model.
MAR05318 | Na+ [extracellular] + tyrosine [extracellular] → Na+ [cytosol] + tyrosine [cytosol] | several | - | SLC6A19 or SLC6A14 | - Closed in the default model.
MAR05546 | tyrosine [cytosol] + valine [extracellular] → tyrosine [extracellular] + valine [cytosol] | several | - | SLC7A5 | 14770309, 14770310 Closed in the default model.
MAR05697 | Na+ [extracellular] + tryptophan [cytosol] + tyrosine [extracellular] → Na+ [cytosol] + tryptophan [extracellular] + tyrosine [cytosol] | several | - | SLC7A6 | 14770309, 14770310 Closed in the default model.
MAR05668 | Na+ [extracellular] + tryptophan [extracellular] + tyrosine [cytosol] → Na+ [cytosol] + tryptophan [cytosol] + tyrosine [extracellular] | several | - | SLC7A6 or SLC7A5 | 14770309, 14770310 Closed in the default model.
MAR05529 | tryptophan [cytosol] + valine [extracellular] → tryptophan [extracellular] + valine [cytosol] | several | - | SLC7A5 or ABCA1 | 14770309, 14770310 Closed in the default model.
Transport of L-Tryptophan by Atb0 Transporter | chloride [extracellular] + 2 Na+ [extracellular] + tryptophan [extracellular] → chloride [cytosol] + 2 Na+ [cytosol] + tryptophan [cytosol] | several | - | SLC6A14 | 18195088 Closed in the default model.
MAR05772 | Na+ [extracellular] + tryptophan [cytosol] + valine [extracellular] → Na+ [cytosol] + tryptophan [extracellular] + valine [cytosol] | several | - | SLC7A6 | 14770309, 14770310 Closed in the default model.
Transport of 3-Hydroxy-L-Kynurenine | tryptophan [cytosol] + 3-hydroxy-L-kynurenine [extracellular] ⇌ 3-hydroxy-L-kynurenine [cytosol] + tryptophan [extracellular] | several | - | SLC7A5 | -
Tyrptophan Transport by B0At3 | chloride [extracellular] + Na+ [extracellular] + tryptophan [extracellular] → chloride [cytosol] + Na+ [cytosol] + tryptophan [cytosol] | several | - | CLTRN and SLC6A18 | - Closed in the default model.
MAR05787 | Na+ [extracellular] + threonine [extracellular] + tryptophan [cytosol] → Na+ [cytosol] + threonine [cytosol] + tryptophan [extracellular] | several | - | SLC7A6 | 14770309, 14770310 Closed in the default model.
MAR05779 | Na+ [extracellular] + threonine [cytosol] + valine [extracellular] → Na+ [cytosol] + threonine [extracellular] + valine [cytosol] | several | - | SLC7A6 | 14770309, 14770310 Closed in the default model.
MAR05789 | Na+ [extracellular] + threonine [extracellular] + tyrosine [cytosol] → Na+ [cytosol] + threonine [cytosol] + tyrosine [extracellular] | several | - | SLC7A6 | 14770309, 14770310 Closed in the default model.
MAR05920 | lysine [extracellular] + threonine [cytosol] → lysine [cytosol] + threonine [extracellular] | several | - | SLC7A9 and SLC7A6 and SLC3A1 | 14770309, 14770310 Closed in the default model.